De Novo Triacylglycerol Biosynthesis TG(a-25:0/a-21:0/17:0) (SMP0147018, PW148687)

Organism: Mus musculus
Category: Metabolite Pathway / Metabolic
Propagated by homology from PW040109

Summary
A triglyceride (TG, triacylglycerol, TAG, or triacylglyceride) is an ester derived from glycerol and three fatty acids. Triglycerides are the main constituents of body fat in humans and other animals, as well as vegetable fat. They are also present in the blood to enable the bidirectional transference of adipose fat and blood glucose from the liver, and are a major component of human skin oils. (Wikipedia) De novo biosynthesis of triglycerides is also known as the phosphatidic acid pathway, and it is mainly associated with the liver and adipose tissue. All membrane-localized enzymes are coloured dark green in the image. First, dihydroxyacetone phosphate (or glycerone phosphate) from glycolysis is used by the cytosolic enzyme glycerol-3-phosphate dehydrogenase [NAD(+)] to synthesize sn-glycerol 3-phosphate. Second, the mitochondrial outer membrane enzyme glycerol-3-phosphate acyltransferase esterifies an acyl-group to the sn-1 position of sn-glycerol 3-phosphate to form 1-acyl-sn-glycerol 3-phosphate (lysophosphatidic acid or LPA). The next three steps are localized to the endoplasmic reticulum membrane. The enzyme 1-acyl-sn-glycerol-3-phosphate acyltransferase converts LPA into phosphatidic acid (1,2-diacyl-sn-glycerol 3-phosphate) by esterifying an acyl-group to the sn-2 position of the glycerol backbone. Next, magnesium-dependent phosphatidate phosphatase catalyzes the conversion of phosphatidic acid into diacylglycerol. Last, the enzyme diacylglycerol O-acyltransferase synthesizes triacylglycerol from diacylglycerol and a fatty acyl-CoA.

Proteins
Glycerol-3-phosphate dehydrogenase [NAD(+)], cytoplasmic (Gpd1, P13707)

Metabolites
Anteisoheneicosanoyl-CoA; Anteisopentacosanoyl-CoA; Coenzyme A; DG(a-25:0/a-21:0/0:0); Dihydroxyacetone phosphate; Glycerol 3-phosphate; Heptadecanoyl-CoA; Hydrogen Ion; LysoPA(a-25:0/0:0); NAD; NADH; PA(a-25:0/a-21:0); Phosphate; TG(a-25:0/a-21:0/17:0); Water

Reactions among these elements
1. Dihydroxyacetone phosphate + NADH => Glycerol 3-phosphate + NAD; catalysed by Glycerol-3-phosphate dehydrogenase [NAD(+)], cytoplasmic (Gpd1)
2. Anteisopentacosanoyl-CoA + Glycerol 3-phosphate => Coenzyme A + LysoPA(a-25:0/0:0); catalysed by Glycerol-3-phosphate acyltransferase (Gpam)
3. LysoPA(a-25:0/0:0) + Anteisoheneicosanoyl-CoA => Coenzyme A + PA(a-25:0/a-21:0); catalysed by 1-Acyl-sn-glycerol-3-phosphate acyltransferase
4. PA(a-25:0/a-21:0) + Water => DG(a-25:0/a-21:0/0:0) + Phosphate; catalysed by Phosphatidate phosphatase
5. DG(a-25:0/a-21:0/0:0) + Heptadecanoyl-CoA => TG(a-25:0/a-21:0/17:0) + Coenzyme A; catalysed by Diacylglycerol O-acyltransferase

References
PMID 3027100, PMID 3755721, PMID 3015943, PMID 1721057, PMID 16682971, PMID 16141072, PMID 9299423, PMID 14656967, PMID 15367102, PMID 11792863, PMID 11138012, PMID 9789033